A KEGG organism pathway
Organism: Pseudoduganella umbonata (Prokaryotes > Bacteria > Betaproteobacteria > Pseudoduganella) (part 8 of 9)
Derived from the reference map by orthology, which does not show that the pathway is active here.

[Further reactions]
- 3-Hydroxyanthranilate <=> Cinnavalininate. 2 3-Hydroxyanthranilate + 4 Oxygen <=> Cinnavalininate + 2 Superoxide + 2 Hydrogen peroxide + 2 H+ (R02670, EC 1.11.1.6). Catalysed by catalase: FCL38_01770, FCL38_04120, FCL38_12810, FCL38_15275, FCL38_17670.
- Nicotinate D-ribonucleotide <=> Nicotinate. Nicotinate D-ribonucleotide + Diphosphate + ADP + Orthophosphate <=> Nicotinate + 5-Phospho-alpha-D-ribose 1-diphosphate + ATP + H2O + H+ (R01724, EC 6.3.4.21). Catalysed by nicotinate phosphoribosyltransferase: pncB (FCL38_27575).
- Nicotinate <=> Nicotinamide. Nicotinamide + H2O <=> Nicotinate + Ammonia (R01268, EC 3.5.1.19). Catalysed by nicotinamidase/pyrazinamidase: FCL38_27570.
- Nicotinate D-ribonucleotide <=> Deamino-NAD+. Deamino-NAD+ + H2O <=> AMP + Nicotinate D-ribonucleotide (R03004, EC 3.6.1.22). Catalysed by NAD+ diphosphatase: nudC (FCL38_19070).
- Nicotinate D-ribonucleotide <=> Nicotinate D-ribonucleoside. Nicotinate D-ribonucleotide + H2O <=> Nicotinate D-ribonucleoside + Orthophosphate (R03346, EC 3.1.3.5). Catalysed by 5'-nucleotidase: FCL38_25840; 5'/3'-nucleotidase: surE.
- Nicotinate D-ribonucleoside <=> Nicotinate. Nicotinate D-ribonucleoside + Orthophosphate <=> Nicotinate + alpha-D-Ribose 1-phosphate + H+ (R02295, EC 2.4.2.1). Catalysed by purine-nucleoside phosphorylase: xapA.
- NAD+ <=> NADP+. ATP + NAD+ <=> ADP + NADP+ (R00104, EC 2.7.1.23). Catalysed by NAD+ kinase: FCL38_17800.
- NAD+ <=> NADP+. NADPH + NAD+ + H+ <=> NADP+ + NADH + H+ (R13176, EC 7.1.1.1). Catalysed by proton-translocating NAD(P)+ transhydrogenase subunit alpha: FCL38_18215, FCL38_18220; proton-translocating NAD(P)+ transhydrogenase subunit beta: FCL38_18210.
- dGDP <=> dGTP. dGTP + Pyruvate <=> dGDP + Phosphoenolpyruvate (R01858, EC 2.7.1.40). Catalysed by pyruvate kinase: pyk.
- dGDP <=> dGMP. ATP + dGMP <=> ADP + dGDP (R02090, EC 2.7.4.8). Catalysed by guanylate kinase: FCL38_13960.
- dCDP <=> dCMP. ATP + dCMP <=> ADP + dCDP (R01665, EC 2.7.4.25). Catalysed by CMP/dCMP kinase: FCL38_27690.
- dCDP <=> dCMP. dCDP + H2O <=> dCMP + Orthophosphate (R01667, EC 3.6.1.12). Catalysed by dCTP diphosphatase: FCL38_23825.
- 1,4-beta-D-Mannan <=> D-Mannose. 1,4-beta-D-Mannan + (n-1) H2O <=> n D-Mannose (R01332, EC 3.2.1.78). Catalysed by mannan endo-1,4-beta-mannosidase: FCL38_10730; mannan endo-1,4-beta-mannosidase: FCL38_12185.
- L-Alanine <=> Pyruvate. L-Alanine + NAD+ + H2O <=> Pyruvate + Ammonia + NADH + H+ (R00396, EC 1.4.1.1). Catalysed by alanine dehydrogenase: ald (FCL38_25980).
- L-Alanine <=> D-Alanine (R00401, EC 5.1.1.1). Catalysed by alanine racemase: alr (FCL38_31235).
- (1R,6S)-1,6-Dihydroxycyclohexa-2,4-diene-1-carboxylate <=> Benzoate. Benzoate + NADPH + H+ + Oxygen <=> (1R,6S)-1,6-Dihydroxycyclohexa-2,4-diene-1-carboxylate + NADP+ (R05622, EC 1.14.12.10). Catalysed by benzoate/toluate 1,2-dioxygenase subunit alpha: benA; benzoate/toluate 1,2-dioxygenase subunit beta: benB; benzoate/toluate 1,2-dioxygenase reductase component: FCL38_01215.
- Formate <=> CO2. Formate + NAD+ <=> H+ + CO2 + NADH (R00519, EC 1.17.1.9). Catalysed by formate dehydrogenase major subunit: fdnG (FCL38_03305), FCL38_23300; formate dehydrogenase iron-sulfur subunit: fdxH (FCL38_03300), FCL38_23305; formate dehydrogenase subunit delta: FCL38_23295; formate dehydrogenase subunit gamma: FCL38_03295, FCL38_23310.
- Formyl-CoA <=> Oxalyl-CoA. Oxalyl-CoA <=> Formyl-CoA + CO2 (R01908, EC 4.1.1.8). Catalysed by oxalyl-CoA decarboxylase: FCL38_23360.
- Formyl-CoA + Oxalate <=> Oxalyl-CoA + Formate. Formyl-CoA + Oxalate <=> Formate + Oxalyl-CoA (R07290, EC 2.8.3.16). Catalysed by formyl-CoA transferase: frc (FCL38_23320), frc (FCL38_23365).
- 4-Guanidinobutanamide <=> 4-Guanidinobutanoate. 4-Guanidinobutanamide + H2O <=> 4-Guanidinobutanoate + Ammonia (R03180, EC 3.5.1.4). Catalysed by amidase: FCL38_01255, FCL38_10490, FCL38_23270.
- L-Arginine <=> D-Arginine (R00567, EC 5.1.1.10). Catalysed by amino-acid racemase: FCL38_29270.
- 4-Guanidinobutanal <=> 4-Guanidinobutanoate. 4-Guanidinobutanal + NAD+ + H2O <=> 4-Guanidinobutanoate + NADH + H+ (R03177, EC 1.2.1.54). Catalysed by 4-guanidinobutyraldehyde dehydrogenase / NAD-dependent aldehyde dehydrogenase: FCL38_17665.
- Indole <=> L-Tryptophan. L-Serine + Indole <=> L-Tryptophan + H2O (R00674, EC 4.2.1.20). Catalysed by tryptophan synthase alpha chain: FCL38_13285; tryptophan synthase beta chain: trpB.
- 3-Dehydroshikimate <=> Shikimate. Shikimate + PQQ <=> 3-Dehydroshikimate + PQQH2 (R02415, EC 1.1.5.8). Catalysed by quinate dehydrogenase (quinone): FCL38_08080.
- D-Gluconic acid <=> D-Glucono-1,5-lactone. D-Glucono-1,5-lactone + H2O <=> D-Gluconic acid (R01519, EC 3.1.1.17). Catalysed by gluconolactonase: FCL38_29835.
- D-Gluconic acid <=> 6-Phospho-D-gluconate. ATP + D-Gluconic acid <=> ADP + 6-Phospho-D-gluconate (R01737, EC 2.7.1.12). Catalysed by gluconokinase: FCL38_02155, FCL38_18515.
- O-Phospho-L-serine <=> L-Cysteine. O-Phospho-L-serine + Hydrogen sulfide <=> L-Cysteine + Orthophosphate (R07274, EC 2.5.1.47). Catalysed by cysteine synthase: cysK.
- Tryptamine <=> Indole-3-acetaldehyde. Tryptamine + H2O + Oxygen <=> Indole-3-acetaldehyde + Ammonia + Hydrogen peroxide (R02173, EC 1.4.3.4). Catalysed by monoamine oxidase: FCL38_06070, FCL38_15715, FCL38_23760.
- Thymine <=> Thymidine. Thymidine + Orthophosphate <=> Thymine + 2-Deoxy-D-ribose 1-phosphate (R01570, EC 2.4.2.4). Catalysed by thymidine phosphorylase: deoA (FCL38_25925).
- Thymidine <=> dTMP. ATP + Thymidine <=> ADP + dTMP (R01567, EC 2.7.1.21). Catalysed by thymidine kinase: FCL38_04095.
- dTTP <=> dTMP. dTTP + H2O <=> dTMP + Diphosphate (R11323, EC 3.6.1.-). Catalysed by nucleoside triphosphate pyrophosphatase: FCL38_15455.
- dTMP <=> Thymine. dTMP + H2O <=> Thymine + 2-Deoxy-D-ribose 1-phosphate (R12956, EC 3.2.2.10). Catalysed by pyrimidine/purine-5'-nucleotide nucleosidase: FCL38_04490.
- Thymidine <=> dTMP. dTMP + H2O <=> Thymidine + Orthophosphate (R01569, EC 3.1.3.5, 3.1.3.89). Catalysed by 5'-nucleotidase: FCL38_25840; 5'/3'-nucleotidase: surE; 5'-nucleotidase: FCL38_09480.
- 7,8-Diaminononanoate <=> 8-Amino-7-(carboxyamino)nonanoate. 7,8-Diaminononanoate + CO2 <=> 8-Amino-7-(carboxyamino)nonanoate (R12933, EC 6.3.3.3). Catalysed by dethiobiotin synthetase: bioD.
- 3-Hydroxypimeloyl-CoA <=> 3-Oxopimeloyl-CoA. 3-Hydroxypimeloyl-CoA + NAD+ <=> 3-Oxopimeloyl-CoA + NADH + H+ (R05305, EC 1.1.1.35). Catalysed by 3-hydroxyacyl-CoA dehydrogenase: FCL38_06355, FCL38_23230.
- 3-Oxopimeloyl-CoA <=> Glutaryl-CoA. 3-Oxopimeloyl-CoA + CoA <=> Glutaryl-CoA + Acetyl-CoA (R05586, EC 2.3.1.16). Catalysed by acetyl-CoA acyltransferase: FCL38_05565, FCL38_23235.
- Biotin <=> Biotinyl-5'-AMP. ATP + Biotin <=> Diphosphate + Biotinyl-5'-AMP (R01074, EC 6.3.4.15). Catalysed by BirA family transcriptional regulator, biotin operon repressor / biotin---[acetyl-CoA-carboxylase] ligase: FCL38_24785.
- Biotinyl-5'-AMP <=> Holo-[carboxylase]. Biotinyl-5'-AMP + Apo-[carboxylase] <=> AMP + Holo-[carboxylase] (R05145, EC 6.3.4.15). Catalysed by BirA family transcriptional regulator, biotin operon repressor / biotin---[acetyl-CoA-carboxylase] ligase: FCL38_24785.
- Urea <=> Urea-1-carboxylate. ATP + Urea + HCO3- <=> ADP + Orthophosphate + Urea-1-carboxylate (R00774, EC 6.3.4.6). Catalysed by urea/guanidine carboxylase: uca (FCL38_08390).
- Urea-1-carboxylate <=> CO2. Urea-1-carboxylate + H2O <=> 2 CO2 + 2 Ammonia (R00005, EC 3.5.1.54). Catalysed by allophanate hydrolase: atzF (FCL38_08380).
- Urea <=> HCO3-. Urea + 2 H2O <=> HCO3- + 2 Ammonia (R13420, EC 3.5.1.5). Catalysed by urease subunit alpha: ureC (FCL38_02790); urease subunit beta: FCL38_02785; urease subunit gamma: FCL38_02780.
- HCO3- <=> CO2. HCO3- + H+ <=> CO2 + H2O (R10092, EC 4.2.1.1). Catalysed by carbonic anhydrase: FCL38_00280, FCL38_17770; carbonic anhydrase: FCL38_15965, FCL38_30810, FCL38_31000.
- Starch <=> Dextrin. Starch <=> Dextrin + Maltose (R02112, EC 3.2.1.1). Catalysed by alpha-amylase: FCL38_14970.
- Maltodextrin <=> Maltose. Maltodextrin + H2O <=> Maltose (R11262, EC 3.2.1.1). Catalysed by alpha-amylase: FCL38_14970.
- Maltose <=> D-Glucose. Maltose + H2O <=> 2 D-Glucose (R00028, EC 3.2.1.20). Catalysed by alpha-glucosidase: FCL38_09865, FCL38_14950.
- 4a-Hydroxytetrahydrobiopterin <=> Dihydrobiopterin. 4a-Hydroxytetrahydrobiopterin <=> Dihydrobiopterin + H2O (R04734, EC 4.2.1.96). Catalysed by 4a-hydroxytetrahydrobiopterin dehydratase: FCL38_28740.
- Tetrahydrobiopterin <=> 7,8-Dihydrobiopterin. Tetrahydrobiopterin + NADP+ <=> 7,8-Dihydrobiopterin + NADPH + H+ (R11765, EC 1.5.1.3). Catalysed by dihydrofolate reductase: FCL38_06080.
- O-Acetyl-L-serine <=> S-Sulfo-L-cysteine. O-Acetyl-L-serine + Thiosulfate <=> S-Sulfo-L-cysteine + Acetate (R03132, EC 2.5.1.144). Catalysed by S-sulfo-L-cysteine synthase (O-acetyl-L-serine-dependent): cysM (FCL38_27785).
- Naringenin 7-O-beta-D-glucoside <=> Naringin. Naringin + H2O <=> Naringenin 7-O-beta-D-glucoside + beta-L-Rhamnose (R13064, EC 3.2.1.40). Catalysed by alpha-L-rhamnosidase: FCL38_03565.
- Naringenin <=> Naringenin 7-O-beta-D-glucoside. Naringenin 7-O-beta-D-glucoside + H2O <=> Naringenin + beta-D-Glucose (R13081, EC 3.2.1.21). Catalysed by beta-glucosidase: FCL38_03405, FCL38_03525, FCL38_03575, FCL38_08325, FCL38_10135, FCL38_12190, FCL38_17870, FCL38_18180, FCL38_27855, FCL38_29125, FCL38_30240; beta-glucosidase: FCL38_04355, FCL38_10705, FCL38_14770, FCL38_18190, FCL38_30750.
- Tyramine <=> 4-Hydroxyphenylacetaldehyde. Tyramine + H2O + Oxygen <=> 4-Hydroxyphenylacetaldehyde + Ammonia + Hydrogen peroxide (R02382, EC 1.4.3.4). Catalysed by monoamine oxidase: FCL38_06070, FCL38_15715, FCL38_23760.
- (S)-4-Hydroxymandelonitrile <=> Dhurrin. Dhurrin + H2O <=> (S)-4-Hydroxymandelonitrile + beta-D-Glucose (R10035, EC 3.2.1.21). Catalysed by beta-glucosidase: FCL38_03405, FCL38_03525, FCL38_03575, FCL38_08325, FCL38_10135, FCL38_12190, FCL38_17870, FCL38_18180, FCL38_27855, FCL38_29125, FCL38_30240; beta-glucosidase: FCL38_04355, FCL38_10705, FCL38_14770, FCL38_18190, FCL38_30750.
- N-Acylsphingosine <=> Glucosylceramide. Glucosylceramide + H2O <=> D-Glucose + N-Acylsphingosine (R01498, EC 3.2.1.45). Catalysed by glucosylceramidase: FCL38_18205.
- Galactosylceramide <=> Sulfatide. Sulfatide + H2O <=> Galactosylceramide + Sulfate (R04856, EC 3.1.6.1). Catalysed by arylsulfatase: FCL38_01965, FCL38_10275.
- Reduced FMN <=> FMN. Reduced FMN + NADP+ <=> FMN + NADPH + H+ (R05706, EC 1.5.1.38). Catalysed by FMN reductase: ssuE, FCL38_30245.
- Reduced FMN <=> Dimethylbenzimidazole. Reduced FMN + Oxygen <=> Dimethylbenzimidazole + D-Erythrose 4-phosphate + H2O (R09083, EC 1.13.11.79). Catalysed by 5,6-dimethylbenzimidazole synthase: bluB (FCL38_30330).
- Reduced FMN <=> Prenylated FMNH2. Dimethylallyl phosphate + Reduced FMN <=> Prenylated FMNH2 + Orthophosphate (R11225, EC 2.5.1.129). Catalysed by flavin prenyltransferase: FCL38_19910.
- Formaldehyde <=> S-(Hydroxymethyl)glutathione. Glutathione + Formaldehyde <=> S-(Hydroxymethyl)glutathione (R06982, EC 4.4.1.22). Catalysed by S-(hydroxymethyl)glutathione synthase: gfa (FCL38_19970).
- S-(Hydroxymethyl)glutathione <=> S-Formylglutathione. S-(Hydroxymethyl)glutathione + NAD+ <=> S-Formylglutathione + NADH + H+ (R06983, EC 1.1.1.284). Catalysed by S-(hydroxymethyl)glutathione dehydrogenase / alcohol dehydrogenase: FCL38_19965, FCL38_25115.
- S-Formylglutathione <=> Formate. S-Formylglutathione + H2O <=> Formate + Glutathione (R00527, EC 3.1.2.12). Catalysed by S-formylglutathione hydrolase: fghA (FCL38_09725).
- D-Galacturonate <=> D-Galactaro-1,5-lactone. D-Galacturonate + NAD+ <=> D-Galactaro-1,5-lactone + NADH + H+ (R10841, EC 1.1.1.203). Catalysed by uronate dehydrogenase: FCL38_16095.
- Molybdoenzyme molybdenum cofactor <=> Cytidylyl molybdenum cofactor. Molybdoenzyme molybdenum cofactor + CTP <=> Cytidylyl molybdenum cofactor + Diphosphate (R11582, EC 2.7.7.76). Catalysed by molybdenum cofactor cytidylyltransferase: FCL38_24245.
- Dopamine <=> 3,4-Dihydroxyphenylacetaldehyde. Dopamine + H2O + Oxygen <=> 3,4-Dihydroxyphenylacetaldehyde + Ammonia + Hydrogen peroxide (R04300, EC 1.4.3.4). Catalysed by monoamine oxidase: FCL38_06070, FCL38_15715, FCL38_23760.
- 3-Methoxytyramine <=> 3-Methoxy-4-hydroxyphenylacetaldehyde. 3-Methoxytyramine + H2O + Oxygen <=> 3-Methoxy-4-hydroxyphenylacetaldehyde + Hydrogen peroxide + Ammonia (R04890, EC 1.4.3.4). Catalysed by monoamine oxidase: FCL38_06070, FCL38_15715, FCL38_23760.
- 5-Oxoproline <=> L-Glutamate. ATP + 5-Oxoproline + 2 H2O <=> ADP + Orthophosphate + L-Glutamate (R00251, EC 3.5.2.9). Catalysed by 5-oxoprolinase (ATP-hydrolysing): FCL38_06425.
- Propanoate <=> Propanoyl-CoA. ATP + Propanoate + CoA <=> AMP + Diphosphate + Propanoyl-CoA (R00925, EC 6.2.1.1). Catalysed by acetyl-CoA synthetase: acs.
- Propanoate <=> Propanoyl-CoA. Acetyl-CoA + Propanoate <=> Acetate + Propanoyl-CoA (R00928, EC 2.8.3.1). Catalysed by propionate CoA-transferase: FCL38_14335.
- Propanoate <=> Propanoyl phosphate. ATP + Propanoate <=> ADP + Propanoyl phosphate (R01353, EC 2.7.2.1). Catalysed by acetate kinase: FCL38_26045.
- D-Galactosamine 6-phosphate <=> D-Tagatose 6-phosphate. D-Galactosamine 6-phosphate + H2O <=> D-Tagatose 6-phosphate + Ammonia (R08365, EC 3.5.99.-). Catalysed by D-galactosamine 6-phosphate deaminase/isomerase: FCL38_10830.
- D-Tagatose 6-phosphate <=> D-Tagatose 1,6-bisphosphate. D-Tagatose 6-phosphate + ATP <=> D-Tagatose 1,6-bisphosphate + ADP (R03236, EC 2.7.1.11). Catalysed by ATP-dependent phosphofructokinase / diphosphate-dependent phosphofructokinase: FCL38_17605.
- D-Tagatose 1,6-bisphosphate <=> D-Glyceraldehyde 3-phosphate. D-Tagatose 1,6-bisphosphate <=> Glycerone phosphate + D-Glyceraldehyde 3-phosphate (R01069, EC 4.1.2.40). Catalysed by D-tagatose-1,6-bisphosphate aldolase subunit GatZ/KbaZ: FCL38_10835.
- myo-Inositol 4-phosphate <=> myo-Inositol. myo-Inositol 4-phosphate + H2O <=> myo-Inositol + Orthophosphate (R01186, EC 3.1.3.25). Catalysed by myo-inositol-1(or 4)-monophosphatase: FCL38_29510.
- 4-Aminobutyraldehyde <=> 4-Aminobutanoate. 4-Aminobutyraldehyde + NADP+ + H2O <=> 4-Aminobutanoate + NADPH + H+ (R01986, EC 1.2.1.3). Catalysed by aldehyde dehydrogenase (NAD+): FCL38_00885, FCL38_01380, FCL38_25920.
- 4-Aminobutyraldehyde <=> 4-Aminobutanoate. 4-Aminobutyraldehyde + NAD+ + H2O <=> 4-Aminobutanoate + NADH + H+ (R02549, EC 1.2.1.3, 1.2.1.-). Catalysed by aldehyde dehydrogenase (NAD+): FCL38_00885, FCL38_01380, FCL38_25920; 4-guanidinobutyraldehyde dehydrogenase / NAD-dependent aldehyde dehydrogenase: FCL38_17665.
- Putrescine <=> N-Acetylputrescine. Acetyl-CoA + Putrescine <=> CoA + N-Acetylputrescine (R01154, EC 2.3.1.57). Catalysed by diamine N-acetyltransferase: FCL38_17245.
- Putrescine <=> 4-Aminobutyraldehyde. Putrescine + Pyruvate <=> 4-Aminobutyraldehyde + L-Alanine (R08714, EC 2.6.1.113). Catalysed by putrescine---pyruvate transaminase: FCL38_17685.
- 5-Hydroxy-N-formylkynurenine <=> 5-Hydroxykynurenine. 5-Hydroxy-N-formylkynurenine + H2O <=> 5-Hydroxykynurenine + Formate (R04911, EC 3.5.1.9). Catalysed by arylformamidase: FCL38_29695.
- L-Noradrenaline <=> 3,4-Dihydroxymandelaldehyde. L-Noradrenaline + H2O + Oxygen <=> 3,4-Dihydroxymandelaldehyde + Ammonia + Hydrogen peroxide (R02532, EC 1.4.3.4). Catalysed by monoamine oxidase: FCL38_06070, FCL38_15715, FCL38_23760.
- 3,4-Dihydroxymandelaldehyde <=> L-Adrenaline. L-Adrenaline + H2O + Oxygen <=> 3,4-Dihydroxymandelaldehyde + Methylamine + Hydrogen peroxide (R02919, EC 1.4.3.4). Catalysed by monoamine oxidase: FCL38_06070, FCL38_15715, FCL38_23760.
- L-Metanephrine <=> 3-Methoxy-4-hydroxyphenylglycolaldehyde. L-Metanephrine + H2O + Oxygen <=> 3-Methoxy-4-hydroxyphenylglycolaldehyde + Hydrogen peroxide + Methylamine (R04894, EC 1.4.3.4). Catalysed by monoamine oxidase: FCL38_06070, FCL38_15715, FCL38_23760.
- 3,4-Dihydroxymandelaldehyde <=> 3,4-Dihydroxyphenylethyleneglycol. 3,4-Dihydroxyphenylethyleneglycol + NAD+ <=> 3,4-Dihydroxymandelaldehyde + NADH + H+ (R04880, EC 1.1.1.1). Catalysed by S-(hydroxymethyl)glutathione dehydrogenase / alcohol dehydrogenase: FCL38_19965, FCL38_25115.
- L-Normetanephrine <=> 3-Methoxy-4-hydroxyphenylglycolaldehyde. L-Normetanephrine + H2O + Oxygen <=> 3-Methoxy-4-hydroxyphenylglycolaldehyde + Ammonia + Hydrogen peroxide (R04893, EC 1.4.3.4). Catalysed by monoamine oxidase: FCL38_06070, FCL38_15715, FCL38_23760.
- Creatinine <=> N-Methylhydantoin. Creatinine + H2O <=> N-Methylhydantoin + Ammonia (R02922, EC 3.5.4.21). Catalysed by cytosine/creatinine deaminase: FCL38_15010.
- L-Glutamate 5-semialdehyde <=> L-Glutamate. L-Glutamate 5-semialdehyde + NAD+ + H2O <=> L-Glutamate + NADH + H+ (R00245, EC 1.2.1.88). Catalysed by RHH-type transcriptional regulator, proline utilization regulon repressor / proline dehydrogenase / delta 1-pyrroline-5-carboxylate dehydrogenase: putA.
- Parapyruvate <=> Pyruvate. Parapyruvate <=> 2 Pyruvate (R00008, EC 4.1.3.17). Catalysed by 4-hydroxy-4-methyl-2-oxoglutarate aldolase: ligK (FCL38_23515).
- UDP-L-arabinose <=> UDP-L-arabinofuranose (R09009, EC 5.4.99.9). Catalysed by UDP-galactopyranose mutase: glf.
- Arabinan <=> L-Arabinose. Arabinan + H2O <=> Arabinan + L-Arabinose (R01762, EC 3.2.1.55). Catalysed by alpha-L-arabinofuranosidase: FCL38_09860.
- Lactose <=> alpha-D-Glucose + D-Galactose. Lactose + H2O <=> alpha-D-Glucose + D-Galactose (R01678, EC 3.2.1.23). Catalysed by beta-galactosidase: FCL38_02075, FCL38_02205, FCL38_03375, FCL38_03410, FCL38_03915, FCL38_07095, FCL38_07220, FCL38_07370, FCL38_10390.
- Raffinose <=> Sucrose. Raffinose + H2O <=> D-Galactose + Sucrose (R01103, EC 3.2.1.22). Catalysed by alpha-galactosidase: FCL38_02070, FCL38_08330, FCL38_08350, FCL38_10810, FCL38_10845, FCL38_30525.
- Raffinose <=> Melibiose. Raffinose + H2O <=> Melibiose + D-Fructose (R02410, EC 3.2.1.26). Catalysed by beta-fructofuranosidase: FCL38_08020.
- Melibiose <=> D-Glucose. Melibiose + H2O <=> D-Galactose + D-Glucose (R01101, EC 3.2.1.22). Catalysed by alpha-galactosidase: FCL38_02070, FCL38_08330, FCL38_08350, FCL38_10810, FCL38_10845, FCL38_30525.
- Stachyose <=> D-Gal alpha 1->6D-Gal alpha 1->6D-Glucose. Stachyose + H2O <=> D-Gal alpha 1->6D-Gal alpha 1->6D-Glucose + D-Fructose (R03635, EC 3.2.1.26). Catalysed by beta-fructofuranosidase: FCL38_08020.
- D-Gal alpha 1->6D-Gal alpha 1->6D-Glucose <=> D-Galactose. D-Gal alpha 1->6D-Gal alpha 1->6D-Glucose + H2O <=> D-Galactose + Melibiose (R05549, EC 3.2.1.22). Catalysed by alpha-galactosidase: FCL38_02070, FCL38_08330, FCL38_08350, FCL38_10810, FCL38_10845, FCL38_30525.
- Raffinose <=> Stachyose. Stachyose + H2O <=> Raffinose + D-Galactose (R03634, EC 3.2.1.22). Catalysed by alpha-galactosidase: FCL38_02070, FCL38_08330, FCL38_08350, FCL38_10810, FCL38_10845, FCL38_30525.
- sn-Glycerol 3-phosphate <=> Glycerone phosphate. sn-Glycerol 3-phosphate + NAD+ <=> Glycerone phosphate + NADH + H+ (R00842, EC 1.1.1.94). Catalysed by glycerol-3-phosphate dehydrogenase (NAD(P)+): FCL38_22070.
- sn-Glycerol 3-phosphate <=> Glycerone phosphate. sn-Glycerol 3-phosphate + NADP+ <=> Glycerone phosphate + NADPH + H+ (R00844, EC 1.1.1.94). Catalysed by glycerol-3-phosphate dehydrogenase (NAD(P)+): FCL38_22070.
- sn-Glycerol 3-phosphate <=> Glycerol. ATP + Glycerol <=> ADP + sn-Glycerol 3-phosphate (R00847, EC 2.7.1.30). Catalysed by glycerol kinase: glpK (FCL38_25570).
- sn-Glycerol 3-phosphate <=> Glycerone phosphate. sn-Glycerol 3-phosphate + FAD <=> Glycerone phosphate + FADH2 (R00848, EC 1.1.5.3). Catalysed by glycerol-3-phosphate dehydrogenase: FCL38_04480.
- sn-Glycerol 3-phosphate <=> 1-Acyl-sn-glycerol 3-phosphate. Acyl phosphate + sn-Glycerol 3-phosphate <=> 1-Acyl-sn-glycerol 3-phosphate + Orthophosphate (R12241, EC 2.3.1.275). Catalysed by acyl phosphate:glycerol-3-phosphate acyltransferase: plsY (FCL38_15870).
- 1-Organyl-2-lyso-sn-glycero-3-phosphocholine <=> 1-Radyl-2-acyl-sn-glycero-3-phosphocholine. 1-Radyl-2-acyl-sn-glycero-3-phosphocholine + H2O <=> 1-Organyl-2-lyso-sn-glycero-3-phosphocholine + Carboxylate (R07387, EC 3.1.1.4). Catalysed by phospholipase A1/A2: FCL38_04855.
- 1,2-Diacyl-sn-glycerol <=> Phosphatidate. ATP + 1,2-Diacyl-sn-glycerol <=> ADP + Phosphatidate (R02240, EC 2.7.1.107). Catalysed by diacylglycerol kinase (ATP): FCL38_14540.
- N-Acetyl-D-glucosamine 6-phosphate <=> D-Glucosamine 6-phosphate. N-Acetyl-D-glucosamine 6-phosphate + H2O <=> D-Glucosamine 6-phosphate + Acetate (R02059, EC 3.5.1.25). Catalysed by N-acetylglucosamine-6-phosphate deacetylase: nagA (FCL38_27420).
- N-Acetyl-D-glucosamine 6-phosphate <=> N-Acetylmuramic acid 6-phosphate. (R)-Lactate + N-Acetyl-D-glucosamine 6-phosphate <=> N-Acetylmuramic acid 6-phosphate + H2O (R08555, EC 4.2.1.126). Catalysed by N-acetylmuramic acid 6-phosphate etherase: FCL38_20085.
- Phytic acid <=> D-myo-Inositol 1,2,4,5,6-pentakisphosphate. Phytic acid + H2O <=> D-myo-Inositol 1,2,4,5,6-pentakisphosphate + Orthophosphate (R03371, EC 3.1.3.8). Catalysed by 3-phytase: FCL38_06665.
- Lactosylceramide <=> Globotriaosylceramide. H2O + Globotriaosylceramide <=> D-Galactose + Lactosylceramide (R05961, EC 3.2.1.22). Catalysed by alpha-galactosidase: FCL38_02070, FCL38_08330, FCL38_08350, FCL38_10810, FCL38_10845, FCL38_30525.
- Globotriaosylceramide <=> Globoside. H2O + Globoside <=> N-Acetyl-D-galactosamine + Globotriaosylceramide (R05963, EC 3.2.1.52). Catalysed by hexosaminidase: FCL38_01695.
- GM3 <=> GM2. GM2 + H2O <=> GM3 + N-Acetyl-D-galactosamine (R06004, EC 3.2.1.52). Catalysed by hexosaminidase: FCL38_01695.
- Pectate <=> 4-(4-Deoxy-alpha-D-gluc-4-enuronosyl)-D-galacturonate. Pectate <=> 4-(4-Deoxy-alpha-D-gluc-4-enuronosyl)-D-galacturonate + Pectate (R02361, EC 4.2.2.2). Catalysed by pectate lyase: FCL38_01440.
- Ethanolamine <=> Acetaldehyde. Ethanolamine <=> Acetaldehyde + Ammonia (R00749, EC 4.3.1.7). Catalysed by ethanolamine ammonia-lyase large subunit: FCL38_01335; ethanolamine ammonia-lyase small subunit: FCL38_01330.
- CDP-diacylglycerol <=> Phosphatidylglycerophosphate. CDP-diacylglycerol + sn-Glycerol 3-phosphate <=> CMP + Phosphatidylglycerophosphate (R01801, EC 2.7.8.5). Catalysed by CDP-diacylglycerol---glycerol-3-phosphate 3-phosphatidyltransferase: pgsA (FCL38_11050).
- Cardiolipin <=> Phosphatidylglycerol. 2 Phosphatidylglycerol <=> Cardiolipin + Glycerol (R07390, EC 2.7.8.-). Catalysed by cardiolipin synthase A/B: clsB (FCL38_23210), cls (FCL38_29320).
- D-Glucose 6-phosphate <=> D-Glucose. ATP + D-Glucose <=> ADP + D-Glucose 6-phosphate (R00299, EC 2.7.1.2). Catalysed by glucokinase: FCL38_08310, FCL38_14945, FCL38_26470.
- D-Glucose 6-phosphate <=> D-Fructose 6-phosphate (R00771, EC 5.3.1.9). Catalysed by glucose-6-phosphate isomerase: FCL38_13865.
- Lactosylceramide <=> Glucosylceramide. Lactosylceramide + H2O <=> Glucosylceramide + D-Galactose (R03355, EC 3.2.1.23). Catalysed by beta-galactosidase: FCL38_02075, FCL38_02205, FCL38_03375, FCL38_03410, FCL38_03915, FCL38_07095, FCL38_07220, FCL38_07370, FCL38_10390.
- Lactosylceramide sulfate <=> Gangliotriaosylceramide-II3 sulfate. Gangliotriaosylceramide-II3 sulfate + H2O <=> Lactosylceramide sulfate + N-Acetyl-D-galactosamine (R12963, EC 3.2.1.52). Catalysed by hexosaminidase: FCL38_01695.
- Glutathione <=> Cys-Gly. Glutathione + H2O <=> Cys-Gly + L-Glutamate (R00494, EC 3.4.19.13). Catalysed by gamma-glutamyltranspeptidase / glutathione hydrolase: ggt (FCL38_25485), ggt (FCL38_28050).
- Cys-Gly <=> Glycine + L-Cysteine. Cys-Gly + H2O <=> L-Cysteine + Glycine (R00899, EC 3.4.11.1, 3.4.11.2, 3.4.13.-). Catalysed by leucyl aminopeptidase: FCL38_28450; aminopeptidase N: pepN (FCL38_15390), pepN (FCL38_23835); dipeptidase D: FCL38_27130.
- Glutathione <=> (5-L-Glutamyl)-L-amino acid. Glutathione + L-Amino acid <=> Cys-Gly + (5-L-Glutamyl)-L-amino acid (R01262, EC 2.3.2.2). Catalysed by gamma-glutamyltranspeptidase / glutathione hydrolase: ggt.
- Glutathione <=> R-S-Glutathione. RX + Glutathione <=> Halide + R-S-Glutathione (R03522, EC 2.5.1.18). Catalysed by glutathione S-transferase: FCL38_10445, FCL38_13150, FCL38_14790, FCL38_14925, FCL38_18245, FCL38_20165, FCL38_20810, FCL38_22270, FCL38_24385, FCL38_26995.
- R-S-Glutathione <=> R-S-Cysteinylglycine. R-S-Glutathione + H2O <=> R-S-Cysteinylglycine + L-Glutamate (R03916, EC 2.3.2.2). Catalysed by gamma-glutamyltranspeptidase / glutathione hydrolase: ggt.
- R-S-Cysteinylglycine <=> S-Substituted L-cysteine. R-S-Cysteinylglycine + H2O <=> S-Substituted L-cysteine + Glycine (R04951, EC 3.4.11.1, 3.4.11.2, 3.4.13.-). Catalysed by leucyl aminopeptidase: FCL38_28450; aminopeptidase N: pepN; dipeptidase D: FCL38_27130.
- Glutathione <=> 5-Oxoproline + Cys-Gly. Glutathione <=> Cys-Gly + 5-Oxoproline (R11861, EC 4.3.2.7). Catalysed by glutathione-specific gamma-glutamylcyclotransferase: FCL38_12395.
- Glutathione disulfide <=> Glutathione. Hydrogen peroxide + 2 Glutathione <=> Glutathione disulfide + 2 H2O (R00274, EC 1.11.1.9). Catalysed by glutathione peroxidase: FCL38_05485, FCL38_10410, FCL38_21155, FCL38_25235.
- Glutathione disulfide <=> Glutathione. 2 Glutathione + ROOH <=> Glutathione disulfide + H2O + ROH (R12578, EC 1.11.1.27). Catalysed by glutaredoxin/glutathione-dependent peroxiredoxin: FCL38_25675.
- L-Fucose <=> L-Fucono-1,5-lactone. L-Fucose + NAD+ <=> L-Fucono-1,5-lactone + NADH + H+ (R08926, EC 1.1.1.122). Catalysed by D-threo-aldose 1-dehydrogenase: FCL38_01920, FCL38_05215.
- L-Fucono-1,5-lactone <=> L-Fuconate. L-Fucono-1,5-lactone + H2O <=> L-Fuconate (R10689, EC 3.1.1.120). Catalysed by L-fucono-1,5-lactonase: FCL38_01810.
- Nitroalkane <=> Nitrite. Ethylnitronate + Oxygen + Reduced FMN <=> Acetaldehyde + Nitrite + FMN + H2O (R00025, EC 1.13.12.16). Catalysed by nitronate monooxygenase: FCL38_20935, FCL38_21225, FCL38_28670.
- Peptide <=> L-Proline. Peptide + H2O <=> L-Proline + Peptide (R00135, EC 3.4.11.5). Catalysed by proline iminopeptidase: pip (FCL38_21480).
- (R)-Malate <=> Pyruvate. (R)-Malate + NAD+ <=> Pyruvate + CO2 + NADH + H+ (R00215, EC 1.1.1.83). Catalysed by tartrate dehydrogenase/decarboxylase / D-malate dehydrogenase: FCL38_07280, FCL38_21960.
- 4-Carboxy-4-hydroxy-2-oxoadipate <=> Oxaloacetate. 4-Carboxy-4-hydroxy-2-oxoadipate <=> Oxaloacetate + Pyruvate (R00350, EC 4.1.3.17). Catalysed by 4-hydroxy-4-methyl-2-oxoglutarate aldolase: ligK.
- 4-Hydroxy-2-oxoglutarate <=> Glyoxylate. 4-Hydroxy-2-oxoglutarate <=> Pyruvate + Glyoxylate (R00470, EC 4.1.3.42). Catalysed by 2-dehydro-3-deoxyphosphogluconate aldolase / (4S)-4-hydroxy-2-oxoglutarate aldolase: eda.
- L-Asparagine <=> L-Aspartate. L-Asparagine + H2O <=> L-Aspartate + Ammonia (R00485, EC 3.5.1.1). Catalysed by L-asparaginase: FCL38_19530; L-asparaginase / beta-aspartyl-peptidase: FCL38_06635.
- L-Asparagine <=> L-Aspartate. ATP + L-Aspartate + L-Glutamine + H2O <=> AMP + Diphosphate + L-Asparagine + L-Glutamate (R00578, EC 6.3.5.4). Catalysed by asparagine synthase (glutamine-hydrolysing): FCL38_21655, FCL38_21780.
- ITP <=> IMP. ITP + H2O <=> IMP + Diphosphate (R00720, EC 3.6.1.66). Catalysed by XTP/dITP diphosphohydrolase: rdgB.
- ITP <=> IDP. ATP + IDP <=> ADP + ITP (R00722, EC 2.7.4.6). Catalysed by nucleoside-diphosphate kinase: FCL38_12590.
- Ethanol <=> Acetaldehyde. Ethanol + NADP+ <=> Acetaldehyde + NADPH + H+ (R00746, EC 1.1.1.2). Catalysed by alcohol dehydrogenase (NADP+): FCL38_00890.
- Ethanol <=> Acetaldehyde. Ethanol + NAD+ <=> Acetaldehyde + NADH + H+ (R00754, EC 1.1.1.1). Catalysed by S-(hydroxymethyl)glutathione dehydrogenase / alcohol dehydrogenase: FCL38_19965, FCL38_25115.
- Mannitol <=> D-Fructose. Mannitol + NAD+ <=> D-Fructose + NADH + H+ (R00868, EC 1.1.1.67). Catalysed by mannitol 2-dehydrogenase: FCL38_00800.
- ADP-ribose <=> D-Ribose 5-phosphate. ADP-ribose + H2O <=> AMP + D-Ribose 5-phosphate (R01054, EC 3.6.1.13, 3.6.1.-). Catalysed by ADP-ribose diphosphatase: FCL38_12055.
- O-Acetyl-L-homoserine <=> L-Homocysteine. O-Acetyl-L-homoserine + Hydrogen sulfide <=> L-Homocysteine + Acetate (R01287, EC 2.5.1.49). Catalysed by O-acetylhomoserine (thiol)-lyase: FCL38_13255.
- Acyl-[acyl-carrier protein] <=> trans-2,3-Dehydroacyl-[acyl-carrier protein]. Acyl-[acyl-carrier protein] + NADP+ <=> trans-2,3-Dehydroacyl-[acyl-carrier protein] + NADPH + H+ (R01404, EC 1.3.1.10). Catalysed by enoyl-[acyl-carrier protein] reductase I: fabI.
- 5-Methylcytosine <=> Thymine. 5-Methylcytosine + H2O <=> Thymine + Ammonia (R01411, EC 3.5.4.1). Catalysed by cytosine/creatinine deaminase: FCL38_15010.
- 1,4-beta-D-Xylan <=> D-Xylose. D-Xylose + 1,4-beta-D-Xylan <=> 1,4-beta-D-Xylan + H2O (R01433, EC 3.2.1.37). Catalysed by xylan 1,4-beta-xylosidase: FCL38_00640, FCL38_01705, FCL38_03330, FCL38_03790, FCL38_10725, FCL38_11210, FCL38_27905.
- D-Xylose <=> D-Xylonolactone. D-Xylose + NAD+ <=> D-Xylonolactone + NADH + H+ (R01429, EC 1.1.1.175). Catalysed by D-xylose 1-dehydrogenase: FCL38_09870, FCL38_27885.
- D-Xylonolactone <=> D-Xylonate. D-Xylonolactone + H2O <=> D-Xylonate (R02427, EC 3.1.1.110). Catalysed by xylono-1,5-lactonase: FCL38_27880, FCL38_29050.
- D-Xylonate <=> 2-Dehydro-3-deoxy-D-xylonate. D-Xylonate <=> 2-Dehydro-3-deoxy-D-xylonate + H2O (R02429, EC 4.2.1.82). Catalysed by xylonate dehydratase: FCL38_27875.
- Cob(I)alamin <=> Cobamide coenzyme. ATP + Cob(I)alamin <=> Triphosphate + Cobamide coenzyme (R01492, EC 2.5.1.17). Catalysed by cob(I)alamin adenosyltransferase: FCL38_25225; cob(I)alamin adenosyltransferase: cobO.

The pathway described above: Metabolic pathways - Pseudoduganella umbonata
KEGG pathway mum01100
